Pathway: Sulfur cycle - Phytophthora infestans
KEGG pathway pif01320
Organism: Phytophthora infestans (Eukaryotes > Protists > Stramenopiles > Oomycetes)
Genes are placed on KEGG's reference pathway by orthology. The organism may not use every step.
Class: Pathway map

[Reactions]
  Sulfate => Adenylyl sulfate. ATP + Sulfate <=> Diphosphate + Adenylyl sulfate (R00529, EC 2.7.7.4). Catalysed by 3'-phosphoadenosine 5'-phosphosulfate synthase: PITG_04010.
  Adenylyl sulfate => 3'-Phosphoadenylyl sulfate. ATP + Adenylyl sulfate <=> ADP + 3'-Phosphoadenylyl sulfate (R00509, EC 2.7.1.25). Catalysed by 3'-phosphoadenosine 5'-phosphosulfate synthase: PITG_04010.
  Sulfite => Hydrogen sulfide. Hydrogen sulfide + 3 NADP+ + 3 H2O <=> Sulfite + 3 NADPH + 3 H+ (R00858, EC 1.8.1.2). Catalysed by sulfite reductase (NADPH) flavoprotein alpha-component: PITG_19263; sulfite reductase (NADPH) hemoprotein beta-component: PITG_18187.
  Hydrogen sulfide => L-Cysteine. O-Acetyl-L-serine + Hydrogen sulfide <=> L-Cysteine + Acetate (R00897, EC 2.5.1.47). Catalysed by cysteine synthase: PITG_06265, PITG_06267, PITG_12725, PITG_12727, PITG_22764.
